Galactose Degradation/Leloir Pathway (SMP0437121)

Organism: Bacteroides nordii CL02T12C05
Category: Metabolite Pathway / Metabolic
Propagated by homology from SMP0000903

Description:
The degradation of galactose, also known as Leloir pathway, requires 3 main enzymes once Beta-D-galactose has been converted to galactose through an Aldose-1-epimerase. These are: galactokinase , galactose-1-phosphate uridylyltransferase and UDP-glucose 4-epimerase. Beta-D-galactose can be uptaken from the environment through a galactose proton symporter. It can also be produced by lactose degradation involving a lactose permease to uptake lactose from the environment and a beta-galactosidase to turn lactose into Beta-D-galactose. Galactose is degraded through the following process: Beta-D-galactose is introduced into the cytoplasm through a galactose proton symporter, or it can be synthesized from an alpha lactose that is introduced into the cytoplasm through a lactose permease. Alpha lactose interacts with water through a beta-galactosidase resulting in a beta-D-glucose and beta-D-galactose. Beta-D-galactose is isomerized into D-galactose. D-Galactose undergoes phosphorylation through a galactokinase, hence producing galactose 1 phosphate. On the other side of the pathway, a gluose-1-phosphate (product of the interaction of alpha-D-glucose 6-phosphate with a phosphoglucomutase resulting in a alpha-D-glucose-1-phosphate, an isomer of Glucose 1-phosphate, or an isomer of Beta-D-glucose 1-phosphate) interacts with UTP and a hydrogen ion in order to produce a uridine diphosphate glucose. This is followed by the interaction of galactose-1-phosphate with an established amount of uridine diphosphate glucose through a galactose-1-phosphate uridylyltransferase, which in turn output a glucose-1-phosphate and a uridine diphosphate galactose. The glucose -1-phosphate is transformed into a uridine diphosphate glucose through UTP--glucose-1-phosphate uridylyltransferase. The product, uridine diphosphate glucose, can undergo a reversible reaction in which it can be turned into uridine diphosphategalactose through an UDP-glucose 4-epimerase, and so the cycle can keep going as long as more lactose or galactose is imported into the cell.